Metabolic pathways - Prochlorococcus marinus MIT 9312 (part 3 of 6)
KEGG pathway pmi01100
Organism: Prochlorococcus marinus MIT 9312 (Prokaryotes > Bacteria > Cyanobacteriota > Prochlorococcus)
Genes are placed on KEGG's reference pathway by orthology. The organism may not use every step.

[Cobalamin biosynthesis, anaerobic, uroporphyrinogen III => sirohydrochlorin => cobyrinate a,c-diamide (module M00924, partly present)]
5) Cobalt-factor III <=> Cobalt-precorrin 4. S-Adenosyl-L-methionine + Cobalt-factor III + Reduced acceptor <=> S-Adenosyl-L-homocysteine + Cobalt-precorrin 4 + Acceptor (R11580, EC 2.1.1.272). Catalysed by cobalt-precorrin 5A hydrolase / cobalt-factor III methyltransferase / precorrin-3B C17-methyltransferase: PMT9312_1617.
6) Cobalt-precorrin 4 <=> Cobalt-precorrin 5A. Cobalt-precorrin 4 + S-Adenosyl-L-methionine <=> Cobalt-precorrin 5A + S-Adenosyl-L-homocysteine (R05810, EC 2.1.1.271). Catalysed by precorrin-4/cobalt-precorrin-4 C11-methyltransferase: PMT9312_0459.
7) Cobalt-precorrin 5A <=> Cobalt-precorrin 5B. Cobalt-precorrin 5A + H2O <=> Cobalt-precorrin 5B + Acetaldehyde (R07772, EC 3.7.1.12). Catalysed by cobalt-precorrin 5A hydrolase / cobalt-factor III methyltransferase / precorrin-3B C17-methyltransferase: PMT9312_1617.
8) Cobalt-precorrin 5B <=> Cobalt-precorrin 6. Cobalt-precorrin 5B + S-Adenosyl-L-methionine <=> Cobalt-precorrin 6 + S-Adenosyl-L-homocysteine (R07773, EC 2.1.1.195). Catalysed by cobalt-precorrin-5B (C1)-methyltransferase: PMT9312_0036.
9) Cobalt-precorrin 6 <=> Cobalt-dihydro-precorrin 6. Cobalt-precorrin 6 + NADH + H+ <=> Cobalt-dihydro-precorrin 6 + NAD+ (R05812, EC 1.3.1.106). Catalysed by precorrin-6A/cobalt-precorrin-6A reductase: PMT9312_0504.
10) Cobalt-dihydro-precorrin 6 <=> Cobalt-precorrin 7. Cobalt-dihydro-precorrin 6 + S-Adenosyl-L-methionine <=> Cobalt-precorrin 7 + S-Adenosyl-L-homocysteine + CO2 (R07774, EC 2.1.1.196). Catalysed by precorrin-6B C5,15-methyltransferase / cobalt-precorrin-6B C5,C15-methyltransferase: PMT9312_1362.
11) Cobalt-precorrin 7 <=> Cobalt-precorrin 8. Cobalt-precorrin 7 + S-Adenosyl-L-methionine <=> Cobalt-precorrin 8 + S-Adenosyl-L-homocysteine (R07775, EC 2.1.1.289). Catalysed by precorrin-6B C5,15-methyltransferase / cobalt-precorrin-6B C5,C15-methyltransferase: PMT9312_1362.
12) Cobalt-precorrin 8 <=> Cobyrinate (R05814, EC 5.4.99.60). Catalysed by precorrin-8X/cobalt-precorrin-8 methylmutase: PMT9312_1738.
13) Cobyrinate <=> Cob(II)yrinate a,c diamide. Cobyrinate + 2 L-Glutamine + 2 ATP + 2 H2O <=> Cob(II)yrinate a,c diamide + 2 L-Glutamate + 2 ADP + 2 Orthophosphate (R05815, EC 6.3.5.11). Catalysed by cobyrinic acid a,c-diamide synthase: PMT9312_1083.

[Citrate cycle (TCA cycle, Krebs cycle) (module M00009, partly present)]
1) Acetyl-CoA + Oxaloacetate <=> Citrate. Reaction R00351 (PMT9312_0163), as in step 1 of module M00010.
2) Citrate <=> Isocitrate. Reaction R01325 (PMT9312_1793), as in step 2 of module M00010. Then: Reaction R01900 (PMT9312_1793), as in step 2 of module M00010. Alternatively: Reaction R01324 (PMT9312_1793), as in step 2 of module M00010.
3) Isocitrate <=> 2-Oxoglutarate. Reaction R01899 (PMT9312_1688), as in step 3 of module M00010. Then: Reaction R00268 (PMT9312_1688), as in step 3 of module M00010. Alternatively: Reaction R00267 (PMT9312_1688), as in step 3 of module M00010.
4) 2-Oxoglutarate + Enzyme N6-(lipoyl)lysine => [Dihydrolipoyllysine-residue succinyltransferase] S-succinyldihydrolipoyllysine. Reaction R00621 then R03316 or R01700. No gene is listed for this step.
5) [Dihydrolipoyllysine-residue succinyltransferase] S-succinyldihydrolipoyllysine => Succinyl-CoA + Enzyme N6-(dihydrolipoyl)lysine. Reaction R02570. No gene is listed for this step.
6) Enzyme N6-(dihydrolipoyl)lysine <=> Enzyme N6-(lipoyl)lysine. Enzyme N6-(dihydrolipoyl)lysine + NAD+ <=> Enzyme N6-(lipoyl)lysine + NADH + H+ (R07618, EC 1.8.1.4). Catalysed by dihydrolipoyl dehydrogenase: PMT9312_1394.
7) Succinyl-CoA <=> Succinate. Reaction R00405 or R00432 or R00727 or R10343. No gene is listed for this step.
8) Succinate <=> Fumarate. Quinone + Succinate <=> Hydroquinone + Fumarate (R02164, EC 1.3.5.1). Catalysed by succinate dehydrogenase flavoprotein subunit: PMT9312_1354.
9) Fumarate <=> (S)-Malate. (S)-Malate <=> Fumarate + H2O (R01082, EC 4.2.1.2). Catalysed by fumarate hydratase, class II: PMT9312_1559.
10) (S)-Malate <=> Oxaloacetate. (S)-Malate + Quinone <=> Oxaloacetate + Hydroquinone (R00361, EC 1.1.5.4). Catalysed by malate dehydrogenase (quinone): PMT9312_0415.

[Tetrahydrofolate biosynthesis, GTP => THF (module M00126, partly present)]
1) GTP <=> Formamidopyrimidine nucleoside triphosphate. Reaction R00428 (PMT9312_0536), as in step 1 of module M00988.
2) Formamidopyrimidine nucleoside triphosphate <=> 2,5-Diaminopyrimidine nucleoside triphosphate. Reaction R05046 (PMT9312_0536), as in step 2 of module M00988.
3) 2,5-Diaminopyrimidine nucleoside triphosphate <=> 2,5-Diamino-6-(5'-triphosphoryl-3',4'-trihydroxy-2'-oxopentyl)-amino-4-oxopyrimidine. Reaction R05048 (PMT9312_0536), as in step 3 of module M00988.
4) 2,5-Diamino-6-(5'-triphosphoryl-3',4'-trihydroxy-2'-oxopentyl)-amino-4-oxopyrimidine <=> 7,8-Dihydroneopterin 3'-triphosphate. Reaction R04639 (PMT9312_0536), as in step 4 of module M00988.
5) 7,8-Dihydroneopterin 3'-triphosphate <=> Dihydroneopterin phosphate. Reaction R04638. No gene is listed for this step.
6) Dihydroneopterin phosphate <=> 7,8-Dihydroneopterin. Reaction R04621. No gene is listed for this step.
7) 7,8-Dihydroneopterin <=> 6-(Hydroxymethyl)-7,8-dihydropterin. 7,8-Dihydroneopterin <=> Glycolaldehyde + 6-(Hydroxymethyl)-7,8-dihydropterin (R03504, EC 4.1.2.25). Catalysed by 7,8-dihydroneopterin aldolase/epimerase/oxygenase: PMT9312_0591.
8) 6-(Hydroxymethyl)-7,8-dihydropterin <=> 6-Hydroxymethyl-7,8-dihydropterin diphosphate. ATP + 6-(Hydroxymethyl)-7,8-dihydropterin <=> AMP + 6-Hydroxymethyl-7,8-dihydropterin diphosphate (R03503, EC 2.7.6.3). Catalysed by 2-amino-4-hydroxy-6-hydroxymethyldihydropteridine diphosphokinase: PMT9312_0289.
9) From the product of step 7: 6-(Hydroxymethyl)-7,8-dihydropterin <=> Dihydropteroate. 6-(Hydroxymethyl)-7,8-dihydropterin + 4-Aminobenzoate <=> Dihydropteroate + H2O (R03066, EC 2.5.1.15). Catalysed by dihydropteroate synthase: PMT9312_0970.
10) From the product of step 8: 6-Hydroxymethyl-7,8-dihydropterin diphosphate <=> Dihydropteroate. 6-Hydroxymethyl-7,8-dihydropterin diphosphate + 4-Aminobenzoate <=> Diphosphate + Dihydropteroate (R03067, EC 2.5.1.15). Catalysed by dihydropteroate synthase: PMT9312_0970.
11) Dihydropteroate <=> Dihydrofolate. ATP + Dihydropteroate + L-Glutamate <=> ADP + Orthophosphate + Dihydrofolate (R02237, EC 6.3.2.12, 6.3.2.17). Catalysed by dihydrofolate synthase / folylpolyglutamate synthase: PMT9312_1398.
12) Dihydrofolate <=> Tetrahydrofolate. Reaction R00936 or R00939. No gene is listed for this step.

[Histidine biosynthesis, PRPP => histidine (module M00026, partly present)]
1) 5-Phospho-alpha-D-ribose 1-diphosphate <=> 1-(5-Phospho-D-ribosyl)-ATP. 1-(5-Phospho-D-ribosyl)-ATP + Diphosphate <=> ATP + 5-Phospho-alpha-D-ribose 1-diphosphate (R01071, EC 2.4.2.17). Catalysed by ATP phosphoribosyltransferase: PMT9312_0560; ATP phosphoribosyltransferase regulatory subunit: PMT9312_0900.
2) 1-(5-Phospho-D-ribosyl)-ATP <=> Phosphoribosyl-AMP. 1-(5-Phospho-D-ribosyl)-ATP + H2O <=> Phosphoribosyl-AMP + Diphosphate (R04035, EC 3.6.1.31). Catalysed by phosphoribosyl-AMP cyclohydrolase / phosphoribosyl-ATP pyrophosphohydrolase: PMT9312_0578.
3) Phosphoribosyl-AMP <=> 5-(5-Phospho-D-ribosylaminoformimino)-1-(5-phosphoribosyl)-imidazole-4-carboxamide. Phosphoribosyl-AMP + H2O <=> 5-(5-Phospho-D-ribosylaminoformimino)-1-(5-phosphoribosyl)-imidazole-4-carboxamide (R04037, EC 3.5.4.19). Catalysed by phosphoribosyl-AMP cyclohydrolase / phosphoribosyl-ATP pyrophosphohydrolase: PMT9312_0578.
4) 5-(5-Phospho-D-ribosylaminoformimino)-1-(5-phosphoribosyl)-imidazole-4-carboxamide <=> N-(5'-Phospho-D-1'-ribulosylformimino)-5-amino-1-(5''-phospho-D-ribosyl)-4-imidazolecarboxamide (R04640, EC 5.3.1.16). Catalysed by phosphoribosylformimino-5-aminoimidazole carboxamide ribotide isomerase: PMT9312_0804.
5) N-(5'-Phospho-D-1'-ribulosylformimino)-5-amino-1-(5''-phospho-D-ribosyl)-4-imidazolecarboxamide <=> D-erythro-1-(Imidazol-4-yl)glycerol 3-phosphate. N-(5'-Phospho-D-1'-ribulosylformimino)-5-amino-1-(5''-phospho-D-ribosyl)-4-imidazolecarboxamide + L-Glutamine <=> D-erythro-1-(Imidazol-4-yl)glycerol 3-phosphate + 1-(5'-Phosphoribosyl)-5-amino-4-imidazolecarboxamide + L-Glutamate (R04558, EC 4.3.2.10). Catalysed by imidazole glycerol-phosphate synthase subunit HisF: PMT9312_0429; imidazole glycerol-phosphate synthase subunit HisH: PMT9312_1071.
6) D-erythro-1-(Imidazol-4-yl)glycerol 3-phosphate <=> 3-(Imidazol-4-yl)-2-oxopropyl phosphate. D-erythro-1-(Imidazol-4-yl)glycerol 3-phosphate <=> 3-(Imidazol-4-yl)-2-oxopropyl phosphate + H2O (R03457, EC 4.2.1.19). Catalysed by imidazoleglycerol-phosphate dehydratase: PMT9312_0283.
7) 3-(Imidazol-4-yl)-2-oxopropyl phosphate <=> L-Histidinol phosphate. L-Histidinol phosphate + 2-Oxoglutarate <=> 3-(Imidazol-4-yl)-2-oxopropyl phosphate + L-Glutamate (R03243, EC 2.6.1.9). Catalysed by histidinol-phosphate aminotransferase: PMT9312_0188.
8) L-Histidinol phosphate <=> L-Histidinol. Reaction R03013. No gene is listed for this step.
9) L-Histidinol <=> L-Histidinal. L-Histidinol + NAD+ <=> L-Histidinal + NADH + H+ (R03012, EC 1.1.1.23). Catalysed by histidinol dehydrogenase: PMT9312_1581.
10) L-Histidinal <=> L-Histidine. L-Histidinal + H2O + NAD+ <=> L-Histidine + NADH + H+ (R01163, EC 1.1.1.23). Catalysed by histidinol dehydrogenase: PMT9312_1581.

[Phylloquinone biosynthesis, chorismate (+ phytyl-PP) => phylloquinol (module M00932, partly present)]
1) Chorismate <=> Isochorismate (R01717, EC 5.4.4.2). Catalysed by menaquinone-specific isochorismate synthase: PMT9312_0179.
2) Isochorismate <=> 2-Succinyl-5-enolpyruvyl-6-hydroxy-3-cyclohexene-1-carboxylate. Isochorismate + 2-Oxoglutarate <=> 2-Succinyl-5-enolpyruvyl-6-hydroxy-3-cyclohexene-1-carboxylate + CO2 (R08165, EC 2.2.1.9). Catalysed by 2-succinyl-5-enolpyruvyl-6-hydroxy-3-cyclohexene-1-carboxylate synthase: PMT9312_0607.
3) 2-Succinyl-5-enolpyruvyl-6-hydroxy-3-cyclohexene-1-carboxylate <=> (1R,6R)-6-Hydroxy-2-succinylcyclohexa-2,4-diene-1-carboxylate. Reaction R08166. No gene is listed for this step.
4) (1R,6R)-6-Hydroxy-2-succinylcyclohexa-2,4-diene-1-carboxylate <=> 2-Succinylbenzoate. 2-Succinylbenzoate + H2O <=> (1R,6R)-6-Hydroxy-2-succinylcyclohexa-2,4-diene-1-carboxylate (R04031, EC 4.2.1.113). Catalysed by o-succinylbenzoate synthase: PMT9312_0177.
5) 2-Succinylbenzoate <=> 2-Succinylbenzoyl-CoA. ATP + 2-Succinylbenzoate + CoA <=> AMP + Diphosphate + 2-Succinylbenzoyl-CoA (R04030, EC 6.2.1.26). Catalysed by o-succinylbenzoate---CoA ligase: PMT9312_0176.
6) 2-Succinylbenzoyl-CoA <=> 1,4-Dihydroxy-2-naphthoyl-CoA. 2-Succinylbenzoyl-CoA <=> 1,4-Dihydroxy-2-naphthoyl-CoA + H2O (R07263, EC 4.1.3.36). Catalysed by naphthoate synthase: PMT9312_0608.
7) 1,4-Dihydroxy-2-naphthoyl-CoA <=> 1,4-Dihydroxy-2-naphthoate. 1,4-Dihydroxy-2-naphthoyl-CoA + H2O <=> 1,4-Dihydroxy-2-naphthoate + CoA (R07262, EC 3.1.2.28). Catalysed by 1,4-dihydroxy-2-naphthoyl-CoA hydrolase: PMT9312_0175.
8) 1,4-Dihydroxy-2-naphthoate <=> 2-Carboxy-1,4-naphthoquinone. Reaction R12254. No gene is listed for this step.
9) 2-Carboxy-1,4-naphthoquinone + Phytyl diphosphate <=> 2-Phytyl-1,4-naphthoquinone. Phytyl diphosphate + 2-Carboxy-1,4-naphthoquinone <=> 2-Phytyl-1,4-naphthoquinone + Diphosphate + CO2 (R12255, EC 2.5.1.130). Catalysed by 2-carboxy-1,4-naphthoquinone phytyltransferase: PMT9312_0178.
10) 2-Phytyl-1,4-naphthoquinone <=> Demethylphylloquinol. 2-Phytyl-1,4-naphthoquinone + NADPH + H+ <=> Demethylphylloquinol + NADP+ (R11061, EC 1.6.5.12). Catalysed by demethylphylloquinone reductase: PMT9312_0085.
11) Demethylphylloquinol <=> Phylloquinol. Demethylphylloquinol + S-Adenosyl-L-methionine <=> Phylloquinol + S-Adenosyl-L-homocysteine (R04994, EC 2.1.1.329). Catalysed by demethylphylloquinol methyltransferase: PMT9312_0430.

[Cobalamin biosynthesis, aerobic, uroporphyrinogen III => precorrin 2 => cobyrinate a,c-diamide (module M00925, partly present)]
1) Uroporphyrinogen III <=> Precorrin 2. Reaction R03194 (PMT9312_1787), as in step 1 of module M00924.
2) Precorrin 2 <=> Precorrin 3A. S-Adenosyl-L-methionine + Precorrin 2 <=> S-Adenosyl-L-homocysteine + Precorrin 3A + H+ (R03948, EC 2.1.1.130). Catalysed by precorrin-2/cobalt-factor-2 C20-methyltransferase: PMT9312_0385.
3) Precorrin 3A <=> Precorrin 3B. Reaction R05217. No gene is listed for this step.
4) Precorrin 3B <=> Precorrin 4. S-Adenosyl-L-methionine + Precorrin 3B <=> S-Adenosyl-L-homocysteine + Precorrin 4 (R05180, EC 2.1.1.131). Catalysed by cobalt-precorrin 5A hydrolase / cobalt-factor III methyltransferase / precorrin-3B C17-methyltransferase: PMT9312_1617.
5) Precorrin 4 <=> Precorrin 5. S-Adenosyl-L-methionine + Precorrin 4 <=> S-Adenosyl-L-homocysteine + Precorrin 5 (R05181, EC 2.1.1.133). Catalysed by precorrin-4/cobalt-precorrin-4 C11-methyltransferase: PMT9312_0459.
6) Precorrin 5 <=> Precorrin 6X. Reaction R05219. No gene is listed for this step.
7) Precorrin 6X <=> Precorrin 6Y. Precorrin 6Y + NADP+ <=> Precorrin 6X + NADPH + H+ (R05150, EC 1.3.1.54). Catalysed by precorrin-6A/cobalt-precorrin-6A reductase: PMT9312_0504.
8) Precorrin 6Y <=> Precorrin 8X. 2 S-Adenosyl-L-methionine + Precorrin 6Y <=> 2 S-Adenosyl-L-homocysteine + Precorrin 8X + CO2 (R05149, EC 2.1.1.132). Catalysed by precorrin-6B C5,15-methyltransferase / cobalt-precorrin-6B C5,C15-methyltransferase: PMT9312_1362.
9) Precorrin 8X <=> Hydrogenobyrinate (R05177, EC 5.4.99.61). Catalysed by precorrin-8X/cobalt-precorrin-8 methylmutase: PMT9312_1738.
10) Hydrogenobyrinate <=> Hydrogenobyrinate a,c diamide. Hydrogenobyrinate + 2 L-Glutamine + 2 ATP + 2 H2O <=> Hydrogenobyrinate a,c diamide + 2 Orthophosphate + 2 L-Glutamate + 2 ADP (R05224, EC 6.3.5.9). Catalysed by cobyrinic acid a,c-diamide synthase: PMT9312_1083.
11) Hydrogenobyrinate a,c diamide <=> Cob(II)yrinate a,c diamide. Hydrogenobyrinate a,c diamide + Cobalt ion + ATP + H2O <=> Cob(II)yrinate a,c diamide + Orthophosphate + ADP + H+ (R05227, EC 6.6.1.2). Catalysed by cobaltochelatase CobN: PMT9312_0921.

[Riboflavin biosynthesis, plants and bacteria, GTP => riboflavin/FMN/FAD (module M00125, partly present)]
1) GTP <=> 2,5-Diamino-6-(5-phospho-D-ribosylamino)pyrimidin-4(3H)-one. GTP + 4 H2O <=> Formate + 2,5-Diamino-6-(5-phospho-D-ribosylamino)pyrimidin-4(3H)-one + 2 Orthophosphate (R00425, EC 3.5.4.25). Catalysed by 3,4-dihydroxy 2-butanone 4-phosphate synthase / GTP cyclohydrolase II: PMT9312_0907.
2) 2,5-Diamino-6-(5-phospho-D-ribosylamino)pyrimidin-4(3H)-one <=> 5-Amino-6-(5'-phosphoribosylamino)uracil. 2,5-Diamino-6-(5-phospho-D-ribosylamino)pyrimidin-4(3H)-one + H2O <=> 5-Amino-6-(5'-phosphoribosylamino)uracil + Ammonia (R03459, EC 3.5.4.26). Catalysed by diaminohydroxyphosphoribosylaminopyrimidine deaminase / 5-amino-6-(5-phosphoribosylamino)uracil reductase: PMT9312_1359.
3) 5-Amino-6-(5'-phosphoribosylamino)uracil <=> 5-Amino-6-(5'-phospho-D-ribitylamino)uracil. 5-Amino-6-(5'-phospho-D-ribitylamino)uracil + NADP+ <=> 5-Amino-6-(5'-phosphoribosylamino)uracil + NADPH + H+ (R03458, EC 1.1.1.193). Catalysed by diaminohydroxyphosphoribosylaminopyrimidine deaminase / 5-amino-6-(5-phosphoribosylamino)uracil reductase: PMT9312_1359.
4) 5-Amino-6-(5'-phospho-D-ribitylamino)uracil <=> 5-Amino-6-(1-D-ribitylamino)uracil. Reaction R07280. No gene is listed for this step.
5) New starting compound: D-Ribulose 5-phosphate <=> L-3,4-Dihydroxybutan-2-one 4-phosphate. D-Ribulose 5-phosphate <=> L-3,4-Dihydroxybutan-2-one 4-phosphate + Formate (R07281, EC 4.1.99.12). Catalysed by 3,4-dihydroxy 2-butanone 4-phosphate synthase / GTP cyclohydrolase II: PMT9312_0907.
6) 5-Amino-6-(1-D-ribitylamino)uracil + L-3,4-Dihydroxybutan-2-one 4-phosphate <=> 6,7-Dimethyl-8-(D-ribityl)lumazine. 5-Amino-6-(1-D-ribitylamino)uracil + L-3,4-Dihydroxybutan-2-one 4-phosphate <=> 6,7-Dimethyl-8-(D-ribityl)lumazine + 2 H2O + Orthophosphate (R04457, EC 2.5.1.78). Catalysed by 6,7-dimethyl-8-ribityllumazine synthase: PMT9312_1735.
7) 6,7-Dimethyl-8-(D-ribityl)lumazine <=> Riboflavin. 2 6,7-Dimethyl-8-(D-ribityl)lumazine <=> Riboflavin + 5-Amino-6-(1-D-ribitylamino)uracil (R00066, EC 2.5.1.9). Catalysed by riboflavin synthase: PMT9312_0441.
8) Riboflavin <=> FMN. ATP + Riboflavin <=> ADP + FMN (R00549, EC 2.7.1.26). Catalysed by riboflavin kinase / FMN adenylyltransferase: PMT9312_1367.
9) FMN <=> FAD. ATP + FMN <=> Diphosphate + FAD (R00161, EC 2.7.7.2). Catalysed by riboflavin kinase / FMN adenylyltransferase: PMT9312_1367.

[Methionine biosynthesis, aspartate => homoserine => methionine (module M00017, partly present)]
1) L-Aspartate <=> 4-Phospho-L-aspartate. Reaction R00480 (PMT9312_1740), as in step 1 of module M00527.
2) 4-Phospho-L-aspartate <=> L-Aspartate 4-semialdehyde. Reaction R02291 (PMT9312_1746), as in step 2 of module M00527.
3) L-Aspartate 4-semialdehyde <=> L-Homoserine. Reaction R01773 (PMT9312_1062), as in step 3 of module M00018. Alternatively: Reaction R01775 (PMT9312_1062), as in step 3 of module M00018.
4) L-Homoserine <=> O-Succinyl-L-homoserine. Succinyl-CoA + L-Homoserine <=> CoA + O-Succinyl-L-homoserine (R01777, EC 2.3.1.46). Catalysed by homoserine O-succinyltransferase/O-acetyltransferase: PMT9312_0643.
5) O-Succinyl-L-homoserine <=> L-Cystathionine. O-Succinyl-L-homoserine + L-Cysteine <=> L-Cystathionine + Succinate (R03260, EC 2.5.1.48). Catalysed by cystathionine gamma-synthase: PMT9312_0403, PMT9312_0404.
6) From the product of step 3: L-Homoserine <=> O-Phospho-L-homoserine. Reaction R01771 (PMT9312_0595), as in step 4 of module M00018.
7) O-Phospho-L-homoserine <=> L-Cystathionine. Reaction R13363. No gene is listed for this step.
8) L-Cystathionine <=> L-Homocysteine. Reaction R01286. No gene is listed for this step.
9) L-Homocysteine <=> L-Methionine. 5-Methyltetrahydrofolate + L-Homocysteine <=> Tetrahydrofolate + L-Methionine (R00946, EC 2.1.1.13). Catalysed by 5-methyltetrahydrofolate--homocysteine methyltransferase: PMT9312_0923.

[Cobalamin biosynthesis, cobyrinate a,c-diamide => cobalamin (module M00122, partly present)]
1) Cob(II)yrinate a,c diamide <=> Adenosyl cobyrinate a,c diamide. 2 ATP + 2 Cob(II)yrinate a,c diamide + [Reduced NADPH---hemoprotein reductase] <=> 2 Triphosphate + 2 Adenosyl cobyrinate a,c diamide + [Oxidized NADPH---hemoprotein reductase] (R12184, EC 2.5.1.17). Catalysed by cob(I)alamin adenosyltransferase: PMT9312_0247; cob(I)alamin adenosyltransferase: PMT9312_0523, PMT9312_1662.
2) Adenosyl cobyrinate a,c diamide <=> Adenosyl cobyrinate hexaamide. Adenosyl cobyrinate a,c diamide + 4 L-Glutamine + 4 ATP + 4 H2O <=> Adenosyl cobyrinate hexaamide + 4 L-Glutamate + 4 Orthophosphate + 4 ADP (R05225, EC 6.3.5.10). Catalysed by adenosylcobyric acid synthase: PMT9312_1259.
3) Adenosyl cobyrinate hexaamide <=> Adenosyl cobinamide. ATP + Adenosyl cobyrinate hexaamide + (R)-1-Aminopropan-2-ol <=> ADP + Orthophosphate + Adenosyl cobinamide (R07302, EC 6.3.1.10). Catalysed by adenosylcobinamide-phosphate synthase: PMT9312_1413.
4) Adenosyl cobinamide <=> Adenosyl cobinamide phosphate. Adenosyl cobinamide + ATP <=> Adenosyl cobinamide phosphate + ADP (R05221, EC 2.7.1.156). Catalysed by adenosylcobinamide kinase / adenosylcobinamide-phosphate guanylyltransferase: PMT9312_0938. Alternatively: Adenosyl cobinamide + GTP <=> Adenosyl cobinamide phosphate + GDP (R06558, EC 2.7.1.156). Catalysed by adenosylcobinamide kinase / adenosylcobinamide-phosphate guanylyltransferase: PMT9312_0938.
  Alternative to steps 3-4: Adenosyl cobyrinate hexaamide <=> Adenosyl cobinamide phosphate. Adenosyl cobyrinate hexaamide + D-1-Aminopropan-2-ol O-phosphate + ATP <=> Adenosyl cobinamide phosphate + ADP + Orthophosphate (R06529, EC 6.3.1.10). Catalysed by adenosylcobinamide-phosphate synthase: PMT9312_1413.
5) Adenosyl cobinamide phosphate <=> Adenosine-GDP-cobinamide. Adenosyl cobinamide phosphate + GTP <=> Adenosine-GDP-cobinamide + Diphosphate (R05222, EC 2.7.7.62). Catalysed by adenosylcobinamide kinase / adenosylcobinamide-phosphate guanylyltransferase: PMT9312_0938.
6) New starting compound: Dimethylbenzimidazole <=> N1-(5-Phospho-alpha-D-ribosyl)-5,6-dimethylbenzimidazole. Reaction R04148. No gene is listed for this step.
7) N1-(5-Phospho-alpha-D-ribosyl)-5,6-dimethylbenzimidazole <=> alpha-Ribazole. Reaction R04594. No gene is listed for this step.
8) Adenosine-GDP-cobinamide + alpha-Ribazole <=> Cobamide coenzyme. Cobamide coenzyme + GMP <=> Adenosine-GDP-cobinamide + alpha-Ribazole (R05223, EC 2.7.8.26). Catalysed by adenosylcobinamide-GDP ribazoletransferase: PMT9312_0272.

[C5 isoprenoid biosynthesis, non-mevalonate pathway (module M00096, partly present)]
1) D-Glyceraldehyde 3-phosphate + Pyruvate <=> 1-Deoxy-D-xylulose 5-phosphate. Pyruvate + D-Glyceraldehyde 3-phosphate <=> 1-Deoxy-D-xylulose 5-phosphate + CO2 (R05636, EC 2.2.1.7). Catalysed by 1-deoxy-D-xylulose-5-phosphate synthase: PMT9312_0893.
2) 1-Deoxy-D-xylulose 5-phosphate <=> 2-C-Methyl-D-erythritol 4-phosphate. 2-C-Methyl-D-erythritol 4-phosphate + NADP+ <=> 1-Deoxy-D-xylulose 5-phosphate + NADPH + H+ (R05688, EC 1.1.1.267). Catalysed by 1-deoxy-D-xylulose-5-phosphate reductoisomerase: PMT9312_1238.
3) 2-C-Methyl-D-erythritol 4-phosphate <=> 4-(Cytidine 5'-diphospho)-2-C-methyl-D-erythritol. 2-C-Methyl-D-erythritol 4-phosphate + CTP <=> 4-(Cytidine 5'-diphospho)-2-C-methyl-D-erythritol + Diphosphate (R05633, EC 2.7.7.60). Catalysed by 2-C-methyl-D-erythritol 4-phosphate cytidylyltransferase: PMT9312_0454.
4) 4-(Cytidine 5'-diphospho)-2-C-methyl-D-erythritol <=> 2-Phospho-4-(cytidine 5'-diphospho)-2-C-methyl-D-erythritol. 4-(Cytidine 5'-diphospho)-2-C-methyl-D-erythritol + ATP <=> 2-Phospho-4-(cytidine 5'-diphospho)-2-C-methyl-D-erythritol + ADP (R05634, EC 2.7.1.148). Catalysed by 4-diphosphocytidyl-2-C-methyl-D-erythritol kinase: PMT9312_0867.
5) 2-Phospho-4-(cytidine 5'-diphospho)-2-C-methyl-D-erythritol <=> 2-C-Methyl-D-erythritol 2,4-cyclodiphosphate. 2-Phospho-4-(cytidine 5'-diphospho)-2-C-methyl-D-erythritol <=> 2-C-Methyl-D-erythritol 2,4-cyclodiphosphate + CMP (R05637, EC 4.6.1.12). Catalysed by 2-C-methyl-D-erythritol 2,4-cyclodiphosphate synthase: PMT9312_1374.
6) 2-C-Methyl-D-erythritol 2,4-cyclodiphosphate <=> 1-Hydroxy-2-methyl-2-butenyl 4-diphosphate. 2-C-Methyl-D-erythritol 2,4-cyclodiphosphate + 2 Reduced ferredoxin <=> 1-Hydroxy-2-methyl-2-butenyl 4-diphosphate + H2O + 2 Oxidized ferredoxin (R08689, EC 1.17.7.1). Catalysed by (E)-4-hydroxy-3-methylbut-2-enyl-diphosphate synthase: PMT9312_0676. Alternatively: 1-Hydroxy-2-methyl-2-butenyl 4-diphosphate + H2O + Oxidized flavodoxin <=> 2-C-Methyl-D-erythritol 2,4-cyclodiphosphate + Reduced flavodoxin (R10859, EC 1.17.7.3). Catalysed by (E)-4-hydroxy-3-methylbut-2-enyl-diphosphate synthase: PMT9312_0676.
7) 1-Hydroxy-2-methyl-2-butenyl 4-diphosphate <=> Isopentenyl diphosphate. 1-Hydroxy-2-methyl-2-butenyl 4-diphosphate + 2 Reduced ferredoxin + 2 H+ <=> Isopentenyl diphosphate + 2 Oxidized ferredoxin + H2O (R05884, EC 1.17.7.4). Catalysed by 4-hydroxy-3-methylbut-2-en-1-yl diphosphate reductase: PMT9312_0266.
8) Isopentenyl diphosphate <=> Dimethylallyl diphosphate. Reaction R01123. No gene is listed for this step.

[Photorespiration (module M00532, partly present)]
1) D-Ribulose 1,5-bisphosphate <=> 2-Phosphoglycolate + 3-Phospho-D-glycerate. D-Ribulose 1,5-bisphosphate + Oxygen <=> 3-Phospho-D-glycerate + 2-Phosphoglycolate (R03140, EC 4.1.1.39). Catalysed by ribulose-bisphosphate carboxylase large chain: PMT9312_0550; ribulose-bisphosphate carboxylase small chain: PMT9312_0551.
2) 2-Phosphoglycolate <=> Glycolate. Reaction R01334. No gene is listed for this step.
3) Glycolate + Oxygen <=> Glyoxylate + Hydrogen peroxide. Reaction R00475. No gene is listed for this step.
4) Hydrogen peroxide => Oxygen. Reaction R00009. No gene is listed for this step.
5) From the product of step 3: Glyoxylate + L-Glutamate <=> 2-Oxoglutarate + Glycine. Glycine + 2-Oxoglutarate <=> Glyoxylate + L-Glutamate (R00372, EC 2.6.1.44). Catalysed by alanine-glyoxylate transaminase / serine-glyoxylate transaminase / serine-pyruvate transaminase: PMT9312_0881.
  Alternative to step 5: Glyoxylate <=> Glycine. L-Alanine + Glyoxylate <=> Pyruvate + Glycine (R00369, EC 2.6.1.44). Catalysed by alanine-glyoxylate transaminase / serine-glyoxylate transaminase / serine-pyruvate transaminase: PMT9312_0881.
6) Glycine <=> L-Serine. 5,10-Methylenetetrahydrofolate + Glycine + H2O <=> Tetrahydrofolate + L-Serine (R00945, EC 2.1.2.1). Catalysed by glycine hydroxymethyltransferase: PMT9312_0260.
7) L-Serine + Glyoxylate <=> Hydroxypyruvate + Glycine (R00588, EC 2.6.1.45). Catalysed by alanine-glyoxylate transaminase / serine-glyoxylate transaminase / serine-pyruvate transaminase: PMT9312_0881.
8) Hydroxypyruvate <=> D-Glycerate. Reaction R01388 or R01392. No gene is listed for this step.
9) D-Glycerate <=> 3-Phospho-D-glycerate. ATP + D-Glycerate <=> ADP + 3-Phospho-D-glycerate (R01514, EC 2.7.1.31). Catalysed by D-glycerate 3-kinase: PMT9312_0840.
10) From the product of step 7: Glycine <=> Ammonia. Reaction R01221 (PMT9312_1760, PMT9312_1394, PMT9312_1780, PMT9312_1761), as in step 4 of module M00621.

[Shikimate pathway, phosphoenolpyruvate + erythrose-4P => chorismate (module M00022, partly present)]
1) Phosphoenolpyruvate + D-Erythrose 4-phosphate <=> 2-Dehydro-3-deoxy-D-arabino-heptonate 7-phosphate. Phosphoenolpyruvate + D-Erythrose 4-phosphate + H2O <=> 2-Dehydro-3-deoxy-D-arabino-heptonate 7-phosphate + Orthophosphate (R01826, EC 2.5.1.54). Catalysed by 3-deoxy-7-phosphoheptulonate synthase: PMT9312_1792.
2) 2-Dehydro-3-deoxy-D-arabino-heptonate 7-phosphate <=> 3-Dehydroquinate. 2-Dehydro-3-deoxy-D-arabino-heptonate 7-phosphate <=> 3-Dehydroquinate + Orthophosphate (R03083, EC 4.2.3.4). Catalysed by 3-dehydroquinate synthase: PMT9312_0682.
3) 3-Dehydroquinate <=> 3-Dehydroshikimate. 3-Dehydroquinate <=> 3-Dehydroshikimate + H2O (R03084, EC 4.2.1.10). Catalysed by 3-dehydroquinate dehydratase II: PMT9312_0383.
4) 3-Dehydroshikimate <=> Shikimate. Reaction R02413. No gene is listed for this step.
5) Shikimate <=> Shikimate 3-phosphate. ATP + Shikimate <=> ADP + Shikimate 3-phosphate (R02412, EC 2.7.1.71). Catalysed by shikimate kinase: PMT9312_0111.
6) Shikimate 3-phosphate <=> 5-O-(1-Carboxyvinyl)-3-phosphoshikimate. Phosphoenolpyruvate + Shikimate 3-phosphate <=> Orthophosphate + 5-O-(1-Carboxyvinyl)-3-phosphoshikimate (R03460, EC 2.5.1.19). Catalysed by 3-phosphoshikimate 1-carboxyvinyltransferase: PMT9312_0613.
7) 5-O-(1-Carboxyvinyl)-3-phosphoshikimate <=> Chorismate. 5-O-(1-Carboxyvinyl)-3-phosphoshikimate <=> Chorismate + Orthophosphate (R01714, EC 4.2.3.5). Catalysed by chorismate synthase: PMT9312_0226.

[Tryptophan biosynthesis, chorismate => tryptophan (module M00023, partly present)]
1) Chorismate <=> Anthranilate. Chorismate + Ammonia <=> Anthranilate + Pyruvate + H2O (R00985, EC 4.1.3.27). Catalysed by anthranilate synthase component I: PMT9312_1669. Alternatively: Chorismate + L-Glutamine <=> Anthranilate + Pyruvate + L-Glutamate (R00986, EC 4.1.3.27). Catalysed by anthranilate synthase component I: PMT9312_1669.
2) Anthranilate <=> N-(5-Phospho-D-ribosyl)anthranilate. N-(5-Phospho-D-ribosyl)anthranilate + Diphosphate <=> Anthranilate + 5-Phospho-alpha-D-ribose 1-diphosphate (R01073, EC 2.4.2.18). Catalysed by anthranilate phosphoribosyltransferase: PMT9312_0847.
3) N-(5-Phospho-D-ribosyl)anthranilate <=> 1-(2-Carboxyphenylamino)-1-deoxy-D-ribulose 5-phosphate (R03509, EC 5.3.1.24). Catalysed by phosphoribosylanthranilate isomerase: PMT9312_0537.
4) 1-(2-Carboxyphenylamino)-1-deoxy-D-ribulose 5-phosphate <=> Indoleglycerol phosphate. 1-(2-Carboxyphenylamino)-1-deoxy-D-ribulose 5-phosphate <=> Indoleglycerol phosphate + CO2 + H2O (R03508, EC 4.1.1.48). Catalysed by indole-3-glycerol phosphate synthase: PMT9312_1393.
5) Indoleglycerol phosphate <=> L-Tryptophan. L-Serine + Indoleglycerol phosphate <=> L-Tryptophan + D-Glyceraldehyde 3-phosphate + H2O (R02722, EC 4.2.1.20). Catalysed by tryptophan synthase alpha chain: PMT9312_0572; tryptophan synthase beta chain: PMT9312_0166.
